Clostridium difficile R20291 (klfurtado/2024_Cdiff_Mucus_Paper): Pentose phosphate pathway
Organism: Clostridioides difficile R20291
7 reactions and 13 genes.
The model file names no subsystems; reactions are grouped by the subsystem or pathway that their identifiers have in BiGG, VMH, KEGG or MetaCyc, so a group may be only a fragment of its pathway.

1. sedoheptulose-7-phosphate:D-glyceraldehyde-3-phosphate glyceronetransferase, EC 2.2.1.2
   D-fructose-6-phosphate + D-Erythrose4-phosphate → Glyceraldehyde3-phosphate + Sedoheptulose7-phosphate  (cytosol)
   Genes: 645463.3.peg.2158 or 645463.3.peg.2366 or 645463.3.peg.3111

2. 2-deoxy-D-ribose-5-phosphate acetaldehyde-lyase (D-glyceraldehyde-3-phosphate-forming), EC 4.1.2.4
   deoxyribose-5-phosphate ⇌ Acetaldehyde + Glyceraldehyde3-phosphate  (cytosol)
   Genes: 645463.3.peg.1428

3. Sedoheptulose-7-phosphate:D-glyceraldehyde-3-phosphate glycolaldehyde transferase, EC 2.2.1.1
   Glyceraldehyde3-phosphate + Sedoheptulose7-phosphate → ribose-5-phosphate + D-Xylulose5-phosphate  (cytosol)
   Genes: (645463.3.peg.3499 or 645463.3.peg.2359) and (645463.3.peg.2358 or 645463.3.peg.3498)

4. D-Ribose 1,5-phosphomutase, EC 5.4.2.2, 5.4.2.7
   ribose-5-phosphate → Ribose 1-phosphate  (cytosol)

5. D-Ribulose-5-phosphate 3-epimerase, EC 5.1.3.1
   D-Xylulose5-phosphate → D-Ribulose5-phosphate  (cytosol)
   Genes: 645463.3.peg.2356 or 645463.3.peg.2621 or 645463.3.peg.3114 or 645463.3.peg.239

6. D-ribose-5-phosphate aldose-ketose-isomerase, EC 5.3.1.6
   D-Ribulose5-phosphate → ribose-5-phosphate  (cytosol)

7. 2-Deoxy-D-ribose 1-phosphate 1,5-phosphomutase, EC 5.4.2.7
   deoxyribose-1-phosphate ⇌ deoxyribose-5-phosphate  (cytosol)
   Genes: 645463.3.peg.1128

Genes: 645463.3.peg.2356, 645463.3.peg.2621, 645463.3.peg.3114, 645463.3.peg.239, 645463.3.peg.2158, 645463.3.peg.2366, 645463.3.peg.3111, 645463.3.peg.1128, 645463.3.peg.1428, 645463.3.peg.3499, 645463.3.peg.2359, 645463.3.peg.2358, 645463.3.peg.3498